One subsystem of Core_model_1_0_0_alpha (Subasree514/Flux_Simulations), a genome-scale metabolic model of an organism or community that the file does not name: 3 reactions.

1. 2KETO-4METHYL-PENTANOATE-DEHYDROG-RXN:NIL
   2K-4CH3-PENTANOATE + NAD + CO-A → ISOVALERYL-COA + CARBON-DIOXIDE + NADH  (mitochondrion)

2. METHYLCROTONYL-COA-CARBOXYLASE-RXN:Methylcrotonyl-CoA carboxylase, EC 6.4.1.4
   ATP + 3-METHYL-CROTONYL-COA + H2CO3 → ADP + H+ + Pi + TRANS-3-METHYL-GLUTACONYL-COA  (mitochondrion)

3. METHYLGLUTACONYL-COA-HYDRATASE-RXN:Methylglutaconyl-CoA hydratase, EC 4.2.1.18
   H2O + TRANS-3-METHYL-GLUTACONYL-COA → 3-HYDROXY-3-METHYL-GLUTARYL-COA  (mitochondrion)

Subsystem: leucinedegradationI